Glycine, serine and threonine metabolism in an organism or community that the file does not name
Subsystem of s_thermophilus_LMD_9 (BioSystemsUM/lab_models), a genome-scale metabolic model of an organism or community that the file does not name. It holds 18 reactions and 18 genes.

- ATP + L-Aspartate <-> ADP + 4-Phospho-L-aspartate in the cytoplasm. Aspartate kinase (EC 2.7.2.4), encoded by STER_1809. KEGG R00480.
- H+ + Nicotinamide adenine dinucleotide phosphate - reduced + 4-Phospho-L-aspartate <-> Phosphate + Nicotinamide adenine dinucleotide phosphate + L-Aspartate 4-semialdehyde in the cytoplasm. Aspartate-semialdehyde dehydrogenase (EC 1.2.1.11), encoded by STER_0480. KEGG R02291.
- H+ + Nicotinamide adenine dinucleotide phosphate - reduced + L-Aspartate 4-semialdehyde <-> Nicotinamide adenine dinucleotide phosphate + L-Homoserine in the cytoplasm. Homoserine dehydrogenase (NADPH) (EC 1.1.1.3), encoded by STER_0850. KEGG R01775.
- ATP + L-Homoserine -> ADP + H+ + O-Phospho-L-homoserine in the cytoplasm. Homoserine kinase (EC 2.7.1.39), encoded by STER_1920. KEGG R01771.
- H2O + O-Phospho-L-homoserine -> L-Threonine + Phosphate in the cytoplasm. Threonine synthase (EC 4.2.3.1), encoded by STER_1808. KEGG R01466.
- L-Threonine -> 2-Oxobutanoate + H+ + Ammonium in the cytoplasm. L threonine deaminase  mitochondrial (EC 4.3.1.19), encoded by STER_1626. KEGG R00996.
- L-Threonine <-> Glycine + Acetaldehyde in the cytoplasm. Threonine aldolase (EC 4.1.2.5), encoded by STER_0121. KEGG R00751.
- Glycine + H2O + O2 -> Glyoxylate + H+ + Hydrogen peroxide + Ammonium in the cytoplasm. Glycine oxidase, perixosomal (EC 1.4.3.19), encoded by STER_1849. KEGG R00366.
- Glycine + 5,10-Methylenetetrahydrofolate + H2O <-> 5,6,7,8-Tetrahydrofolate + L-Serine in the cytoplasm. Glycine hydroxymethyltransferase  reversible (EC 2.1.2.1), encoded by STER_0121. KEGG R00945.
- L-Serine -> H+ + Ammonium + Pyruvate in the cytoplasm. Threonine ammonia-lyase (serine) (EC 4.3.1.17, 4.3.1.19), encoded by STER_1626 or STER_0420 or STER_0860. KEGG R00220.
- L-Serine + C-(3-Indolyl)-glycerol 3-phosphate -> H2O + Glyceraldehyde 3-phosphate + L-Tryptophan in the cytoplasm. Tryptophan synthase (indoleglycerol phosphate) (EC 4.2.1.20), encoded by STER_1080 and STER_0772. KEGG R02722.
- D-Glycerate 2-phosphate <-> 3-Phospho-D-glycerate in the cytoplasm. Phosphoglycerate mutase (EC 5.4.2.11), encoded by STER_1142. KEGG R01518.
- 3-Phospho-D-glycerate + Nicotinamide adenine dinucleotide -> 3-Phosphohydroxypyruvate + H+ + Nicotinamide adenine dinucleotide - reduced in the cytoplasm. Phosphoglycerate dehydrogenase (EC 1.1.1.95), encoded by STER_0493. KEGG R01513.
- 3-Phosphohydroxypyruvate + L-Glutamate -> 2-Oxoglutarate + O-Phospho-L-serine in the cytoplasm. Phosphoserine transaminase (EC 2.6.1.52), encoded by STER_0961. KEGG R04173.
- H2O + O-Phospho-L-serine -> Phosphate + L-Serine in the cytoplasm. Phospho-L-serine phosphatase (periplasmic) (EC 3.1.3.3), encoded by STER_1818. KEGG R00582.
- Nicotinamide adenine dinucleotide phosphate + Choline <-> H+ + Betaine aldehyde + Nicotinamide adenine dinucleotide phosphate - reduced in the cytoplasm. R08558_(Choline+NADP+<=>Betainealdehyde+NADPH+H+) (EC 1.1.1.1), encoded by STER_0371. KEGG R08558.
- Nicotinamide adenine dinucleotide + Choline -> H+ + Betaine aldehyde + Nicotinamide adenine dinucleotide - reduced in the cytoplasm. Choline dehydrogenase (EC 1.1.1.1), encoded by STER_0371. KEGG R08557.
- (R)-Glycerate + ATP -> ADP + 3-Phospho-D-glycerate + H+ in the cytoplasm. Glycerate kinase (EC 2.7.1.31), encoded by STER_1015. KEGG R01514.